One subsystem of SRR9220458.asm1 (Gibbons-Lab/2021_microbiome_course_data), a genome-scale metabolic model of an organism or community that the file does not name: 12 reactions and 7 genes.
The model file names no subsystems; reactions are grouped by the subsystem or pathway that their identifiers have in BiGG, VMH, KEGG or MetaCyc, so a group may be only a fragment of its pathway.

1. DGTP:pyruvate 2-O-phosphotransferase, cytosol, EC 2.7.1.40
   DGDP + H+ + Phosphoenolpyruvate → DGTP + Pyruvate  (cytosol)
   Genes: k141_216_13

2. ANTDR
   ATP + Reduced FMN → DATP + FMN C17H19N4O9P + H2O  (cytosol)
   Genes: k141_102_45

3. AP3S
   ADP + ATP + 4 H+ → P1,P3-Bis(5-adenosyl) triphosphate + Diphosphate  (cytosol)
   Genes: k141_209_7

4. TPHAP
   H2O + P1,P3-Bis(5-adenosyl) triphosphate → ADP + AMP + 5 H+  (cytosol)

5. Deoxyguanosine kinase, EC 2.7.1.113, 2.7.1.145, 2.7.1.74
   ATP + Deoxyguanosine → ADP + DGMP + H+  (cytosol)
   Genes: k141_565_32

6. GDPDPKE
   ATP + GTP + 6 H+ → AMP + PppGpp  (cytosol)
   Genes: k141_413_30 or k141_579_6

7. GDTPR
   H2O + PppGpp → 8 H+ + Phosphate + Guanosine 3',5'-bis(diphosphate)  (cytosol)
   Genes: k141_579_6

8. PPGPPDPE
   H2O + PppGpp → GTP + 7 H+ + Diphosphate  (cytosol)
   Genes: k141_413_30

9. Ribosylpyrimidine nucleosidase, EC 3.2.2.1, 3.2.2.8
   Guanosine + H2O → Guanine + D-Ribose  (cytosol)
   Genes: k141_196_1

10. R1PI
   2-Deoxy-D-ribose 1-phosphate + 2 H+ ⇌ 2-deoxy-alpha-D-ribose 1-phosphate  (cytosol)

11. RNTR2_2
   Reduced FMN + GTP → DGTP + FMN C17H19N4O9P + H2O  (cytosol)
   Genes: k141_102_45

12. DATP:pyruvate O2-phosphotransferase Purine metabolism EC:2.7.1.40
   DADP + H+ + Phosphoenolpyruvate → DATP + Pyruvate  (cytosol)
   Genes: k141_216_13

Subsystem: Purine metabolism